One subsystem of 1009464.3 (emmamglass/bacterialvaginosis_interactions), a genome-scale metabolic model of Gardnerella vaginalis HMP9231: 33 reactions and 6 genes.
The model file names no subsystems; reactions are grouped by the subsystem or pathway that their identifiers have in BiGG, VMH, KEGG or MetaCyc, so a group may be only a fragment of its pathway.
Gene identifiers with a prefix, such as gvh:HMPREF9231_0565, appear to be sequence matches in KEGG and can belong to other species.

1. (3R)-3-Hydroxypalmitoyl-[acyl-carrier-protein]:NADP+ oxidoreductase, EC 1.1.1.100, 2.3.1.85, 2.3.1.86
   R-3-hydroxypalmitoyl-acyl-carrierprotein- + NADP + 2 H+ <=> 3-oxohexadecanoyl-acp + NADPH  (cytosol)
   Genes: gvh:HMPREF9231_0565 or gvh:HMPREF9231_0305

2. 3-oxoacyl-[acyl-carrier-protein] synthase, EC 2.3.1.179, 2.3.1.180, 2.3.1.41
   Myristoyl-ACP + Malonyl-acyl-carrierprotein- <=> ACP + CO2 + 3-oxohexadecanoyl-acp  (cytosol)
   Genes: gvh:HMPREF9231_0305

3. Acetoacetyl-[Acyl-Carrier Protein] Synthase, EC 2.3.1.179, 2.3.1.180, 2.3.1.41
   Acetyl-ACP + Malonyl-acyl-carrierprotein- <=> CO2 + Acetoacetyl-ACP + ACP  (cytosol)
   Genes: gvh:HMPREF9231_0305

4. (3R)-3-Hydroxybutanoyl-[acyl-carrier protein]:NADP+ oxidoreductase, EC 1.1.1.100, 2.3.1.85, 2.3.1.86
   (R)-3-Hydroxybutanoyl-[acyl-carrier protein] + NADP <=> Acetoacetyl-ACP + NADPH  (cytosol)
   Genes: gvh:HMPREF9231_0565 or gvh:HMPREF9231_0305

5. 3-Oxoacyl-[Acyl-Carrier-Protein] Synthase Homolog, EC 2.3.1.-, 2.3.1.179, 2.3.1.41
   hexadecanoyl-acp + H+ + Malonyl-acyl-carrierprotein- <=> 3-Oxostearoyl-[acp] + CO2 + ACP  (cytosol)
   Genes: gvh:HMPREF9231_0305

6. Beta-Ketoacyl-Acp Synthetase, EC 2.3.1.179, 2.3.1.180, 2.3.1.41
   Dodecanoyl-ACP + Malonyl-acyl-carrierprotein- <=> CO2 + 3-oxotetradecanoyl-acp + ACP  (cytosol)
   Genes: gvh:HMPREF9231_0305

7. 3-Oxo-Meristoyl-[Acyl-Carrier Protein] Reductase, EC 1.1.1.100, 2.3.1.85, 2.3.1.86
   HMA + NADP <=> 3-oxotetradecanoyl-acp + NADPH  (cytosol)
   Genes: gvh:HMPREF9231_0565 or gvh:HMPREF9231_0305

8. 3-oxo-dodecanoyl-[acyl-carrier protein] synthase, EC 2.3.1.179, 2.3.1.180, 2.3.1.41
   Decanoyl-ACP + Malonyl-acyl-carrierprotein- <=> CO2 + 3-oxododecanoyl-acp + ACP  (cytosol)
   Genes: gvh:HMPREF9231_0305

9. 3-Oxo-Dodecanoyl-[Acyl-Carrier Protein] Reductase, EC 1.1.1.100, 2.3.1.85, 2.3.1.86
   D-3-Hydroxydodecanoyl-[acp] + NADP <=> 3-oxododecanoyl-acp + NADPH  (cytosol)
   Genes: gvh:HMPREF9231_0565 or gvh:HMPREF9231_0305

10. FabD, EC 2.3.1.39, 2.3.1.85, 2.3.1.86
   H+ + Malonyl-CoA + ACP <=> CoA + Malonyl-acyl-carrierprotein-  (cytosol)
   Genes: gvh:HMPREF9231_0305

11. 3-oxo-decanoyl-[acyl-carrier protein] synthase, EC 2.3.1.179, 2.3.1.180, 2.3.1.41
   Octanoyl-ACP + Malonyl-acyl-carrierprotein- <=> CO2 + 3-oxodecanoyl-acp + ACP  (cytosol)
   Genes: gvh:HMPREF9231_0305

12. (3R)-3-Hydroxydecanoyl-[acyl-carrier-protein]:NADP+ oxidoreductase, EC 1.1.1.100, 2.3.1.85, 2.3.1.86
   (R)-3-Hydroxydecanoyl-[acyl-carrier protein] + NADP <=> 3-oxodecanoyl-acp + NADPH + H+  (cytosol)
   Genes: gvh:HMPREF9231_0565 or gvh:HMPREF9231_0305

13. 3-oxoacyl-[acyl-carrier-protein] synthase III, beta-ketoacyl-ACP synthase III / 3-ketoacyl-acyl carrier protein synthase III (KAS III), EC 2.3.1.179, 2.3.1.180, 2.3.1.38
   Acetyl-CoA + ACP <=> CoA + Acetyl-ACP  (cytosol)
   Genes: gvh:HMPREF9231_0305

14. 3-oxo-hexanoyl-[acyl-carrier protein] synthase, EC 2.3.1.179, 2.3.1.180, 2.3.1.41
   Butyryl-ACP + Malonyl-acyl-carrierprotein- <=> CO2 + 3-Oxohexanoyl-[acp] + ACP  (cytosol)
   Genes: gvh:HMPREF9231_0305

15. 3-Hydroxyhexanoyl-[Acyl-Carrier Protein] Reductase, EC 1.1.1.100, 2.3.1.85, 2.3.1.86
   D-3-Hydroxyhexanoyl-[acp] + NADP <=> 3-Oxohexanoyl-[acp] + NADPH  (cytosol)
   Genes: gvh:HMPREF9231_0565 or gvh:HMPREF9231_0305

16. 3-oxo-octanoyl-[acyl-carrier protein] synthase, EC 2.3.1.179, 2.3.1.180, 2.3.1.41
   H+ + Hexanoyl-ACP + Malonyl-acyl-carrierprotein- <=> CO2 + 3-oxooctanoyl-acp + ACP  (cytosol)
   Genes: gvh:HMPREF9231_0305

17. (3R)-3-Hydroxyoctanoyl-[acyl-carrier-protein]:NADP+ oxidoreductase, EC 1.1.1.100, 2.3.1.85, 2.3.1.86
   (R)-3-Hydroxyoctanoyl-[acyl-carrier protein] + NADP <=> 3-oxooctanoyl-acp + NADPH + H+  (cytosol)
   Genes: gvh:HMPREF9231_0565 or gvh:HMPREF9231_0305

18. ACCOACr, EC 6.4.1.2
   ATP + Acetyl-CoA + H2CO3 => Malonyl-CoA + ADP + Phosphate + H+  (cytosol)
   Genes: gvh:HMPREF9231_0303

19. Trans Dodec-2-Enoyl-[Acp] Reductase, EC 1.3.1.9, 2.3.1.86
   Dodecanoyl-ACP + NAD <=> (2E)-Dodecenoyl-[acp] + NADH + 2 H+  (cytosol)
   Genes: gvh:HMPREF9231_0305

20. Fatty-Acid Synthase, EC 2.3.1.85, 2.3.1.86, 4.2.1.58
   D-3-Hydroxydodecanoyl-[acp] <=> H2O + (2E)-Dodecenoyl-[acp]  (cytosol)
   Genes: gvh:HMPREF9231_0305

21. 2enoyl-acp reductase (c10:0), EC 1.3.1.9, 2.3.1.86
   Decanoyl-ACP + NAD <=> (2E)-Decenoyl-[acp] + NADH + 2 H+  (cytosol)
   Genes: gvh:HMPREF9231_0305

22. Fatty-Acid Synthase, EC 2.3.1.85, 2.3.1.86, 4.2.1.58
   (R)-3-Hydroxydecanoyl-[acyl-carrier protein] <=> H2O + H+ + (2E)-Decenoyl-[acp]  (cytosol)
   Genes: gvh:HMPREF9231_0305

23. Fatty-Acid Synthase, EC 2.3.1.85, 2.3.1.86, 4.2.1.58
   (R)-3-Hydroxyoctanoyl-[acyl-carrier protein] <=> (2E)-Octenoyl-[acp] + H2O  (cytosol)
   Genes: gvh:HMPREF9231_0305

24. Trans Oct-2-Enoyl-[Acp] Reductase, EC 1.3.1.9, 2.3.1.86
   Octanoyl-ACP + NAD <=> NADH + H+ + (2E)-Octenoyl-[acp]  (cytosol)
   Genes: gvh:HMPREF9231_0305

25. Fatty-Acid Synthase, EC 2.3.1.85, 2.3.1.86, 4.2.1.59
   HMA <=> (2E)-Tetradecenoyl-[acp] + H2O  (cytosol)
   Genes: gvh:HMPREF9231_0305

26. C-acyltransferase(decarboxylating, oxoacyl- and enoyl-reducing), EC 1.3.1.9, 2.3.1.86
   NAD + Myristoyl-ACP <=> NADH + 2 H+ + (2E)-Tetradecenoyl-[acp]  (cytosol)
   Genes: gvh:HMPREF9231_0305

27. 2enoyl-acp reductase (c16:0), EC 1.3.1.9, 2.3.1.86
   NAD + hexadecanoyl-acp <=> (2E)-Hexadecenoyl-[acp] + NADH + H+  (cytosol)
   Genes: gvh:HMPREF9231_0305

28. Fatty-Acid Synthase, EC 2.3.1.85, 2.3.1.86, 4.2.1.61
   2 H+ + R-3-hydroxypalmitoyl-acyl-carrierprotein- <=> H2O + (2E)-Hexadecenoyl-[acp]  (cytosol)
   Genes: gvh:HMPREF9231_0305

29. Trans Hex-2-Enoyl-[Acp]-Reductase, EC 1.3.1.9, 2.3.1.86
   Hexanoyl-ACP + NAD <=> (2E)-Hexenoyl-[acp] + NADH + H+  (cytosol)
   Genes: gvh:HMPREF9231_0305

30. Fatty-Acid Synthase, EC 2.3.1.85, 2.3.1.86, 4.2.1.58
   D-3-Hydroxyhexanoyl-[acp] <=> H2O + (2E)-Hexenoyl-[acp]  (cytosol)
   Genes: gvh:HMPREF9231_0305

31. 2enoyl-acp reductase (c4:0), EC 1.3.1.9, 2.3.1.86
   Butyryl-ACP + NAD <=> But-2-enoyl-[acyl-carrier protein] + NADH + 2 H+  (cytosol)
   Genes: gvh:HMPREF9231_0305

32. Crotonoyl-[Acyl-Carrier-Protein] Hydratase, EC 4.2.1.58
   (R)-3-Hydroxybutanoyl-[acyl-carrier protein] <=> H2O + But-2-enoyl-[acyl-carrier protein]  (cytosol)
   Genes: gvh:HMPREF9231_0305

33. Acyl-Coenzyme A Ligase, EC 6.2.1.3
   Palmitate + ATP + CoA => Palmitoyl-CoA + PPi + AMP + H+  (cytosol)
   Genes: gvh:HMPREF9231_0766 or gvh:HMPREF9231_0834 or gvh:HMPREF9231_0620

Subsystem: Fatty acid biosynthesis